Methane metabolism in Gardnerella vaginalis
Subsystem of 2702.464 (emmamglass/bacterialvaginosis_interactions), a genome-scale metabolic model of Gardnerella vaginalis. It holds 3 reactions and 3 genes.
The model file names no subsystems; reactions are grouped by the subsystem or pathway that their identifiers have in BiGG, VMH, KEGG or MetaCyc, so a group may be only a fragment of its pathway.
Identifiers like emt:CPZ25_004365 are KEGG genes, often of other species, which seem to stand in for this genome's matching genes.

reaction | equation | compartment | EC | gene rule | PMID
5,10-methylenetetrahydromethanopterin:glycine hydroxymethyltransferase | H4MPT + L-Serine <=> 5,10-Methylenetetrahydromethanopterin + H2O + Glycine | cytosol | 2.1.2.-, 2.1.2.1 | emt:CPZ25_004365 | -
Fructose-Bisphosphate Aldolase, Putative | Glycerone-phosphate + Glyceraldehyde3-phosphate <=> D-fructose-1,6-bisphosphate | cytosol | 4.1.2.13 | gva:HMPREF0424_0114 | -
carbon-monoxide,water:ferredoxin oxidoreductase | Reducedferredoxin + CO2 + 3 H+ <=> CO + Oxidizedferredoxin + H2O | cytosol | 1.2.7.4 | cthm:CFE_0172 | -